A KEGG organism pathway
Organism: Rhodococcus sp. WB1 (Prokaryotes > Bacteria > Actinomycetota > Rhodococcus)
The steps and any description are KEGG's general ones. This genome's genes are matched to them by orthology.

Reaction sequence 1
Step 1: 5-Phospho-alpha-D-ribose 1-diphosphate <=> 1-(5-Phospho-D-ribosyl)-ATP. 1-(5-Phospho-D-ribosyl)-ATP + Diphosphate <=> ATP + 5-Phospho-alpha-D-ribose 1-diphosphate (R01071, EC 2.4.2.17). Catalysed by ATP phosphoribosyltransferase: A4U64_11065.
Step 2: 1-(5-Phospho-D-ribosyl)-ATP => Phosphoribosyl-AMP. 1-(5-Phospho-D-ribosyl)-ATP + H2O <=> Phosphoribosyl-AMP + Diphosphate (R04035, EC 3.6.1.31). Catalysed by phosphoribosyl-ATP pyrophosphohydrolase: A4U64_11070.
Step 3: Phosphoribosyl-AMP => 5-(5-Phospho-D-ribosylaminoformimino)-1-(5-phosphoribosyl)-imidazole-4-carboxamide. Phosphoribosyl-AMP + H2O <=> 5-(5-Phospho-D-ribosylaminoformimino)-1-(5-phosphoribosyl)-imidazole-4-carboxamide (R04037, EC 3.5.4.19). Catalysed by phosphoribosyl-AMP cyclohydrolase: A4U64_09875.
Step 4: 5-(5-Phospho-D-ribosylaminoformimino)-1-(5-phosphoribosyl)-imidazole-4-carboxamide <=> N-(5'-Phospho-D-1'-ribulosylformimino)-5-amino-1-(5''-phospho-D-ribosyl)-4-imidazolecarboxamide (R04640, EC 5.3.1.16). Catalysed by phosphoribosyl isomerase A: A4U64_09860.
Step 5: N-(5'-Phospho-D-1'-ribulosylformimino)-5-amino-1-(5''-phospho-D-ribosyl)-4-imidazolecarboxamide => D-erythro-1-(Imidazol-4-yl)glycerol 3-phosphate. N-(5'-Phospho-D-1'-ribulosylformimino)-5-amino-1-(5''-phospho-D-ribosyl)-4-imidazolecarboxamide + L-Glutamine <=> D-erythro-1-(Imidazol-4-yl)glycerol 3-phosphate + 1-(5'-Phosphoribosyl)-5-amino-4-imidazolecarboxamide + L-Glutamate (R04558, EC 4.3.2.10). Catalysed by imidazole glycerol-phosphate synthase subunit HisF: A4U64_09870; imidazole glycerol-phosphate synthase subunit HisH: A4U64_09850.
Step 6: D-erythro-1-(Imidazol-4-yl)glycerol 3-phosphate => 3-(Imidazol-4-yl)-2-oxopropyl phosphate. D-erythro-1-(Imidazol-4-yl)glycerol 3-phosphate <=> 3-(Imidazol-4-yl)-2-oxopropyl phosphate + H2O (R03457, EC 4.2.1.19). Catalysed by imidazoleglycerol-phosphate dehydratase: A4U64_09840.
Step 7: 3-(Imidazol-4-yl)-2-oxopropyl phosphate <=> L-Histidinol phosphate. L-Histidinol phosphate + 2-Oxoglutarate <=> 3-(Imidazol-4-yl)-2-oxopropyl phosphate + L-Glutamate (R03243, EC 2.6.1.9). Catalysed by histidinol-phosphate aminotransferase: A4U64_09540, A4U64_09835, A4U64_23005.
Step 8: L-Histidinol phosphate => L-Histidinol. L-Histidinol phosphate + H2O <=> L-Histidinol + Orthophosphate (R03013, EC 3.1.3.15). Catalysed by histidinol-phosphatase: A4U64_07890.
Step 9: L-Histidinol => L-Histidinal. L-Histidinol + NAD+ <=> L-Histidinal + NADH + H+ (R03012, EC 1.1.1.23). Catalysed by histidinol dehydrogenase: A4U64_09830.
Step 10: L-Histidinal => L-Histidine. L-Histidinal + H2O + NAD+ <=> L-Histidine + NADH + H+ (R01163, EC 1.1.1.23). Catalysed by histidinol dehydrogenase: A4U64_09830.

Reaction sequence 2 (genes listed for only part of it)
Step 1: L-Histidine => Urocanate. L-Histidine <=> Urocanate + Ammonia (R01168, EC 4.3.1.3). Catalysed by histidine ammonia-lyase: A4U64_04755.
Step 2: Urocanate => 4-Imidazolone-5-propanoate. 4-Imidazolone-5-propanoate <=> Urocanate + H2O (R02914, EC 4.2.1.49). Catalysed by urocanate hydratase: A4U64_04775.
Step 3: 4-Imidazolone-5-propanoate => N-Formimino-L-glutamate. 4-Imidazolone-5-propanoate + H2O <=> N-Formimino-L-glutamate (R02288, EC 3.5.2.7). Catalysed by imidazolonepropionase: A4U64_04770.
Step 4: N-Formimino-L-glutamate => N-Formyl-L-glutamate. Reaction R02286. No gene is listed for this step.
Step 5: N-Formyl-L-glutamate => L-Glutamate. Reaction R00525. No gene is listed for this step.
  Alternative to steps 4-5: N-Formimino-L-glutamate => L-Glutamate. N-Formimino-L-glutamate + H2O <=> L-Glutamate + Formamide (R02285, EC 3.5.3.8). Catalysed by formiminoglutamase: A4U64_04765.

Reaction sequence 3 (genes listed for only part of it)
Step 1: L-Glutamate + L-Cysteine => gamma-L-Glutamyl-L-cysteine. ATP + L-Glutamate + L-Cysteine <=> ADP + Orthophosphate + gamma-L-Glutamyl-L-cysteine (R00894, EC 6.3.2.2). Catalysed by glutamate---cysteine ligase: A4U64_17280.
Step 2: New starting compound: L-Histidine => Hercynine. L-Histidine + 3 S-Adenosyl-L-methionine + H+ <=> Hercynine + 3 S-Adenosyl-L-homocysteine (R01169, EC 2.1.1.44). Catalysed by L-histidine Nalpha-methyltransferase: A4U64_17265.
Step 3: gamma-L-Glutamyl-L-cysteine + Hercynine => gamma-L-Glutamyl-S-(hercyn-2-yl)-L-cysteine S-oxide. Hercynine + gamma-L-Glutamyl-L-cysteine + Oxygen <=> gamma-L-Glutamyl-S-(hercyn-2-yl)-L-cysteine S-oxide + H2O (R11013, EC 1.14.99.50). Catalysed by gamma-glutamyl hercynylcysteine S-oxide synthase: A4U64_17275.
Step 4: gamma-L-Glutamyl-S-(hercyn-2-yl)-L-cysteine S-oxide => S-(Hercyn-2-yl)-L-cysteine S-oxide. gamma-L-Glutamyl-S-(hercyn-2-yl)-L-cysteine S-oxide + H2O <=> S-(Hercyn-2-yl)-L-cysteine S-oxide + L-Glutamate (R11021, EC 3.5.1.118). Catalysed by gamma-glutamyl hercynylcysteine S-oxide hydrolase: A4U64_17270.
Step 5: S-(Hercyn-2-yl)-L-cysteine S-oxide => Ergothioneine. Reaction R11023. No gene is listed for this step.

Further reactions
  Imidazole-4-acetaldehyde => Imidazole-4-acetate. Imidazole-4-acetaldehyde + NAD+ + H2O <=> Imidazole-4-acetate + NADH + H+ (R04065, EC 1.2.1.3). Catalysed by aldehyde dehydrogenase (NAD+): A4U64_02020, A4U64_10370, A4U64_14885, A4U64_19005, A4U64_19120, A4U64_26390, A4U64_26575.

The pathway described above: Histidine metabolism - Rhodococcus sp. WB1
KEGG pathway rhow00340
Class: Metabolism > Amino acid metabolism

Modules complete in this genome
  Histidine biosynthesis, PRPP => histidine (M00026)
  Histidine degradation, histidine => N-formiminoglutamate => glutamate (M00045)
